One carbon pool by folate in Mycoplasma gallisepticum VA94_7994-1-7P
Subsystem of Path2Models BMID000000142137, a genome-scale metabolic model of Mycoplasma gallisepticum VA94_7994-1-7P. It holds 9 reactions and 5 genes.
The model assigns no subsystems; reactions are grouped by the KEGG pathway of their KEGG reaction, so a group may be only a fragment of its pathway. Arrows are two-way because the pipeline did not curate directions.

1. 5,10-Methylenetetrahydrofolate:dUMP C-methyltransferase (MNXR5095_i), EC 2.1.1.45
   (6R)-5,10-methylenetetrahydrofolate + dUMP <-> dTMP + dihydrofolate(2-)  (intracellular)
   Genes: HFMG94VAA_0346

2. 5,10-Methylenetetrahydrofolate:glycine hydroxymethyltransferase (MNXR2619_i), EC 2.1.2.1
   (6R)-5,10-methylenetetrahydrofolate + H2O + glycine <-> L-serine + (6S)-5,6,7,8-tetrahydrofolate  (intracellular)
   Genes: HFMG94VAA_2290

3. 10-Formyltetrahydrofolate:L-methionyl-tRNA N-formyltransferase (MNXR55425_i), EC 2.1.2.9
   (6S)-5,6,7,8-tetrahydrofolate + N-formylmethionyl-tRNA(fMet) <-> 10-formyltetrahydrofolate(2-) + Met-tRNA(Met)  (intracellular)
   Genes: HFMG94VAA_0960

4. 5,10-Methenyltetrahydrofolate 5-hydrolase (decyclizing) (MNXR3641_i), EC 3.5.4.9, 6.3.4.3
   H2O + (6R)-5,10-methenyltetrahydrofolate <-> H(+) + 10-formyltetrahydrofolate(2-)  (intracellular)
   Genes: HFMG94VAA_5535

5. 5,10-Methylenetetrahydrofolate:D-alanine 2-hydroxymethyltransferase (MNXR14750_i), EC 2.1.2.7
   D-alanine zwitterion + (6R)-5,10-methylenetetrahydrofolate + H2O <-> 2-methylserine zwitterion + (6S)-5,6,7,8-tetrahydrofolate  (intracellular)
   Genes: HFMG94VAA_2290

6. S-aminomethyldihydrolipoylprotein:(6S)-tetrahydrofolate aminomethyltransferase (ammonia-forming) (MNXR55550_i), EC 2.1.2.10
   NH4(+) + dihydrolipoylprotein + (6R)-5,10-methylenetetrahydrofolate <-> (6S)-5,6,7,8-tetrahydrofolate + S(8)-aminomethyldihydrolipoylprotein  (intracellular)
   Genes: HFMG94VAA_2290

7. 5,10-methylenetetrahydrofolate:NADP+ oxidoreductase (MNXR3642_i), EC 1.5.1.5
   (6R)-5,10-methylenetetrahydrofolate + NADP(+) <-> (6R)-5,10-methenyltetrahydrofolate + NADPH  (intracellular)
   Genes: HFMG94VAA_5535

8. 5-Formyltetrahydrofolate cyclo-ligase (ADP-forming) (MNXR55443_i), EC 6.3.3.2
   H(+) + ATP + 5-Formyltetrahydrofolate <-> H(+) + (6R)-5,10-methenyltetrahydrofolate + ADP + phosphate  (intracellular)
   Genes: HFMG94VAA_2955

9. 5,10-methylenetetrahydrofolate:NAD+ oxidoreductase (MNXR3643_i), EC 1.5.1.15, 1.5.1.5
   (6R)-5,10-methylenetetrahydrofolate + NAD(+) <-> NADH(2-) + (6R)-5,10-methenyltetrahydrofolate  (intracellular)
   Genes: HFMG94VAA_5535